Cardiolipin Biosynthesis CL(20:4(5Z,8Z,11Z,14Z)/20:4(5Z,8Z,11Z,14Z)/14:0/22:5(4Z,7Z,10Z,13Z,16Z)) (SMP0336192)

Organism: Mus musculus
Category: Metabolite Pathway / Metabolic

Summary:
Cardiolipin (CL) is an important component of the inner mitochondrial membrane where it constitutes about 20% of the total lipid composition. It is essential for the optimal function of numerous enzymes that are involved in mitochondrial energy metabolism (Wikipedia). Cardiolipin biosynthesis occurs mainly in the mitochondria, but there also exists an alternative synthesis route for CDP-diacylglycerol that takes place in the endoplasmic reticulum. This second route may supplement this pathway. All membrane-localized enzymes are coloured dark green in the image. First, dihydroxyacetone phosphate (or glycerone phosphate) from glycolysis is used by the cytosolic enzyme glycerol-3-phosphate dehydrogenase [NAD(+)] to synthesize sn-glycerol 3-phosphate. Second, the mitochondrial outer membrane enzyme glycerol-3-phosphate acyltransferase esterifies an acyl-group to the sn-1 position of sn-glycerol 3-phosphate to form 1-acyl-sn-glycerol 3-phosphate (lysophosphatidic acid or LPA). Third, the enzyme 1-acyl-sn-glycerol-3-phosphate acyltransferase converts LPA into phosphatidic acid (PA or 1,2-diacyl-sn-glycerol 3-phosphate) by esterifying an acyl-group to the sn-2 position of the glycerol backbone. PA is then transferred to the inner mitochondrial membrane to continue cardiolipin synthesis. Fourth, magnesium-dependent phosphatidate cytidylyltransferase catalyzes the conversion of PA into CDP-diacylglycerol. Fifth, CDP-diacylglycerol--glycerol-3-phosphate 3-phosphatidyltransferase synthesizes phosphatidylglycerophosphate (PGP). Sixth, phosphatidylglycerophosphatase and protein-tyrosine phosphatase dephosphorylates PGP to form phosphatidylglycerol (PG). Last, cardiolipin synthase catalyzes the synthesis of cardiolipin by transferring a phosphatidyl group from a second CDP-diacylglycerol to PG. It requires a divalent metal cation cofactor.

References:
PMID 3027100, PMID 3755721, PMID 3015943, PMID 1721057, PMID 16682971, PMID 16141072